# De Novo Triacylglycerol Biosynthesis TG(22:4(7Z,10Z,13Z,16Z)/18:1(9Z)/22:6(4Z,7Z,10Z,13Z,16Z,19Z)) (SMP0025306, PW026181)

Organism: Homo sapiens
Category: Metabolite Pathway / Metabolic

## Summary
A triglyceride (TG, triacylglycerol, TAG, or triacylglyceride) is an ester derived from glycerol and three fatty acids. Triglycerides are the main constituents of body fat in humans and other animals, as well as vegetable fat. They are also present in the blood to enable the bidirectional transference of adipose fat and blood glucose from the liver, and are a major component of human skin oils. (Wikipedia) De novo biosynthesis of triglycerides is also known as the phosphatidic acid pathway, and it is mainly associated with the liver and adipose tissue. All membrane-localized enzymes are coloured dark green in the image. First, dihydroxyacetone phosphate (or glycerone phosphate) from glycolysis is used by the cytosolic enzyme glycerol-3-phosphate dehydrogenase [NAD(+)] to synthesize sn-glycerol 3-phosphate. Second, the mitochondrial outer membrane enzyme glycerol-3-phosphate acyltransferase esterifies an acyl-group to the sn-1 position of sn-glycerol 3-phosphate to form 1-acyl-sn-glycerol 3-phosphate (lysophosphatidic acid or LPA). The next three steps are localized to the endoplasmic reticulum membrane. The enzyme 1-acyl-sn-glycerol-3-phosphate acyltransferase converts LPA into phosphatidic acid (1,2-diacyl-sn-glycerol 3-phosphate) by esterifying an acyl-group to the sn-2 position of the glycerol backbone. Next, magnesium-dependent phosphatidate phosphatase catalyzes the conversion of phosphatidic acid into diacylglycerol. Last, the enzyme diacylglycerol O-acyltransferase synthesizes triacylglycerol from diacylglycerol and a fatty acyl-CoA.

## Reactions and transport
1. NADH + Dihydroxyacetone phosphate + Hydrogen Ion => NAD + Glycerol 3-phosphate; catalysed by Glycerol-3-phosphate dehydrogenase [NAD(+)], cytoplasmic (GPD1)
2. Glycerol 3-phosphate + Adrenoyl-CoA => Coenzyme A + LPA(22:4(7Z,10Z,13Z,16Z)/0:0); catalysed by Glycerol-3-phosphate acyltransferase 1, mitochondrial (GPAM)
3. LPA(22:4(7Z,10Z,13Z,16Z)/0:0) + Oleoyl-CoA => Coenzyme A + PA(22:4(7Z,10Z,13Z,16Z)/18:1(9Z)); catalysed by 1-acyl-sn-glycerol-3-phosphate acyltransferase alpha (AGPAT1)
4. Water + PA(22:4(7Z,10Z,13Z,16Z)/18:1(9Z)) => DG(22:4(7Z,10Z,13Z,16Z)/18:1(9Z)/0:0) + Phosphate; catalysed by Phosphatidate phosphatase LPIN1 (LPIN1)
5. Docosahexaenoyl-CoA + DG(22:4(7Z,10Z,13Z,16Z)/18:1(9Z)/0:0) => Coenzyme A + TG(22:4(7Z,10Z,13Z,16Z)/18:1(9Z)/22:6(4Z,7Z,10Z,13Z,16Z,19Z)); catalysed by Diacylglycerol O-acyltransferase 1 (DGAT1)

## Linked pathways
Glycolysis via Dihydroxyacetone phosphate

## Proteins
Glycerol-3-phosphate acyltransferase 1, mitochondrial (GPAM, Q9HCL2); Glycerol-3-phosphate dehydrogenase [NAD(+)], cytoplasmic (GPD1, P21695); 1-acyl-sn-glycerol-3-phosphate acyltransferase alpha (AGPAT1, Q99943); Diacylglycerol O-acyltransferase 1 (DGAT1, O75907); Phosphatidate phosphatase LPIN1 (LPIN1, Q14693)

## Metabolites
Adrenoyl-CoA; Coenzyme A; DG(22:4(7Z,10Z,13Z,16Z)/18:1(9Z)/0:0); Dihydroxyacetone phosphate; Docosahexaenoyl-CoA; Glycerol 3-phosphate; Hydrogen Ion; LPA(22:4(7Z,10Z,13Z,16Z)/0:0); NAD; NADH; Oleoyl-CoA; PA(22:4(7Z,10Z,13Z,16Z)/18:1(9Z)); Phosphate; TG(22:4(7Z,10Z,13Z,16Z)/18:1(9Z)/22:6(4Z,7Z,10Z,13Z,16Z,19Z)); Water

## References
PMID 18238778, PMID 21873652, PMID 16214399, PMID 8944226, PMID 24549054, PMID 7772607, PMID 14702039, PMID 17974005